# Tryptophan metabolism - Helicobacter pylori Shi169
KEGG pathway hhq00380
Organism: Helicobacter pylori Shi169 (Prokaryotes > Bacteria > Campylobacterota > Helicobacter)
The steps and any description are KEGG's general ones. This genome's genes are matched to them by orthology.
Only part of this genome's gene assignments is listed here.
Class: Metabolism > Amino acid metabolism

Reactions:
  3-Hydroxyanthranilate => Cinnavalininate. 2 3-Hydroxyanthranilate + 4 Oxygen <=> Cinnavalininate + 2 Superoxide + 2 Hydrogen peroxide + 2 H+ (R02670, EC 1.11.1.6). Catalysed by catalase: HPSH169_02505, HPSH169_04475.
  (Indol-3-yl)acetamide => Indole-3-acetate. (Indol-3-yl)acetamide + H2O <=> Indole-3-acetate + Ammonia (R03096, EC 3.5.1.4). Catalysed by amidase: amiE (HPSH169_01655).
  Acetoacetyl-CoA => Acetyl-CoA. 2 Acetyl-CoA <=> CoA + Acetoacetyl-CoA (R00238, EC 2.3.1.9). Catalysed by acetyl-CoA C-acetyltransferase: HPSH169_03550.
